Lactobacillus fabifermentans T30PCM01 (Tjmoutinho/Lactobacillus): Tryptophan metabolism
Organism: Lactiplantibacillus fabifermentans T30PCM01
3 reactions and 2 genes.
The model file names no subsystems; reactions are grouped by the subsystem or pathway that their identifiers have in BiGG, VMH, KEGG or MetaCyc, so a group may be only a fragment of its pathway.

- H2O + NADP + 5-(2'-Formylethyl)-4,6-dihydroxypicolinate ⇌ NADPH + 2 H+ + 5-(2'-Carboxyethyl)-4,6-dihydroxypicolinate in the cytosol. rxn03366 (EC 1.2.1.-), encoded by 1400520_._3_._peg_._2230.
- H2O + NAD + 5-(2'-Formylethyl)-4,6-dihydroxypicolinate ⇌ NADH + 2 H+ + 5-(2'-Carboxyethyl)-4,6-dihydroxypicolinate in the cytosol. rxn03365 (EC 1.2.1.-), encoded by 1400520_._3_._peg_._2230.
- H2O + Indole-3-acetamide → NH3 + Indoleacetate in the cytosol. Indole-3-acetamide amidohydrolase (EC 3.5.1.4), encoded by 1400520_._3_._peg_._406.

Genes: 1400520_._3_._peg_._2230, 1400520_._3_._peg_._406